EMBL GEMs Enterococcus mundtii QU 25 QU25: Murein Biosynthesis
Organism: Enterococcus mundtii QU 25 QU25
3 reactions and 4 genes.
The model file names no subsystems; reactions are grouped by the subsystem or pathway that their identifiers have in BiGG, VMH, KEGG or MetaCyc, so a group may be only a fragment of its pathway.

reaction | equation | compartment | EC | gene rule | PMID
Murein D,D-carboxypeptidase (murein5p3p) (periplasm) | H2O + Two linked disacharide pentapeptide and tripeptide murein units (uncrosslinked, middle of chain) => D-Alanine + Two linked disacharide tetrapeptide and tripeptide murein units (uncrosslinked, middle of chain) | periplasm | 3.4.16.4 | WP_023519993.1 | -
Murein polymerizing transglycosylase | 2 Undecaprenyl-diphospho-N-acetylmuramoyl-(N-acetylglucosamine)-L-ala-D-glu-meso-2,6-diaminopimeloyl-D-ala-D-ala [cytosol] => 2 H+ [cytosol] + 2 Undecaprenyl diphosphate [cytosol] + Two linked disacharide pentapeptide murein units (uncrosslinked, middle of chain) [periplasm] | several | - | WP_023519351.1 or WP_023519603.1 | -
Murein crosslinking transpeptidase 1B:(A2pm->A2pm) (periplasm) | Two linked disacharide pentapeptide murein units (uncrosslinked, middle of chain) => D-Alanyl-D-alanine + Two disacharide linked murein units, pentapeptide corsslinked tripeptide (A2pm->A2pm) (middle of chain) | periplasm | - | WP_023519712.1 | -